One subsystem of miBC2022_Pumilibacter_muris_CLA_AA_M08-draft (thh32/MiMiC2), a genome-scale metabolic model of an organism or community that the file does not name: 3 reactions and 2 genes.

- H2O + Homocysteine => H+ + NH3 + 2-Oxobutyrate + H2S in the cytosol. L-homocysteine hydrogen-sulfide-lyase (deaminating; 2-oxobutanoate-forming) (EC 4.4.1.2), encoded by NODE_1_length_542186_cov_348.989008_74964_76235.
- Homocysteine <=> H+ + H2S + 2-Aminobut-2-enoate in the cytosol. L-homocysteine hydrogen-sulfide-lyase (EC 4.4.1.2), encoded by NODE_1_length_542186_cov_348.989008_74964_76235.
- H2O + 2-Aminobut-2-enoate => NH3 + 2-Oxobutyrate in the cytosol. 2-Aminobut-2-enoate aminohydrolase (spontaneous) (EC 4.4.1.1, 4.2.1.15), encoded by NODE_1_length_542186_cov_348.989008_74985_76238.

Subsystem: hydrogen sulfide biosynthesis II (mammalian)